Starch and sucrose metabolism in Latilactobacillus curvatus
Subsystem of Latilactobacillus_curvatus_ELA204033_testmultiplegenomes (TheMEMOLab/SalmonMicrobialGenomeAtlas_SMGA), a genome-scale metabolic model of Latilactobacillus curvatus. It holds 6 reactions and 8 genes.

1. 1,4-beta-D-Glucan glucohydrolase (BGLA), EC 3.2.1.21, 3.2.1.74
   cellobiose + Water -> 2 D-glucose  (cytosol)
   Genes: Latilactobacillus_curvatus_ELA204033__testmultiplegenomes.RAST.CDS.575 or Latilactobacillus_curvatus_ELA204033__testmultiplegenomes.RAST.CDS.339 or Latilactobacillus_curvatus_ELA204033__testmultiplegenomes.RAST.CDS.338

2. Maltose phosphorylase (MLTP4)
   Maltose + hydrogenphosphate <-> beta D-Glucose 1-phosphate + D-glucose  (cytosol)
   Genes: Latilactobacillus_curvatus_ELA204033__testmultiplegenomes.RAST.CDS.1628

3. alpha,alpha-Trehalose:orthophosphate beta-D-glucosyltransferase (TREGLUDR2)
   hydrogenphosphate + Trehalose <-> beta D-Glucose 1-phosphate + D-glucose  (cytosol)
   Genes: Latilactobacillus_curvatus_ELA204033__testmultiplegenomes.RAST.CDS.1628

4. maltose O-acetyltransferase (MALTATr), EC 2.3.1.79
   Acetyl-CoA + Maltose <-> Acetyl-maltose + Coenzyme A  (cytosol)
   Genes: Latilactobacillus_curvatus_ELA204033__testmultiplegenomes.RAST.CDS.1045

5. trehalose-6-phosphate hydrolase (TRE6PH), EC 3.2.1.122, 3.2.1.93
   Water + alpha,alpha-Trehalose 6-phosphate -> D-Glucose 6-phosphate + D-glucose  (cytosol)
   Genes: Latilactobacillus_curvatus_ELA204033__testmultiplegenomes.RAST.CDS.1374 or Latilactobacillus_curvatus_ELA204033__testmultiplegenomes.RAST.CDS.1373

6. trehalose 6-phosphate:phosphate b-D-glucosyltransferase (TRE6PPGT)
   hydrogenphosphate + alpha,alpha-Trehalose 6-phosphate <-> D-Glucose 1-phosphate + D-Glucose 6-phosphate  (cytosol)
   Genes: Latilactobacillus_curvatus_ELA204033__testmultiplegenomes.RAST.CDS.1811

Genes: Latilactobacillus_curvatus_ELA204033__testmultiplegenomes.RAST.CDS.575, Latilactobacillus_curvatus_ELA204033__testmultiplegenomes.RAST.CDS.339, Latilactobacillus_curvatus_ELA204033__testmultiplegenomes.RAST.CDS.338, Latilactobacillus_curvatus_ELA204033__testmultiplegenomes.RAST.CDS.1045, Latilactobacillus_curvatus_ELA204033__testmultiplegenomes.RAST.CDS.1628, Latilactobacillus_curvatus_ELA204033__testmultiplegenomes.RAST.CDS.1374, Latilactobacillus_curvatus_ELA204033__testmultiplegenomes.RAST.CDS.1373, Latilactobacillus_curvatus_ELA204033__testmultiplegenomes.RAST.CDS.1811